# Cardiolipin Biosynthesis CL(14:1(11Z)/14:1(11Z)/14:1(9Z)/26:0) (PW009354)

Organism: Saccharomyces cerevisiae S288C
Source: YMDB

## Proteins
Probable 1-acyl-sn-glycerol-3-phosphate acyltransferase (SLC1, YDL052C, P33333); Glycerol-3-phosphate O-acyltransferase 1 (GPT1, YBL011W, P32784); Glycerol-3-phosphate O-acyltransferase 2 (GPT2, YKR067W, P36148); Lysophospholipid acyltransferase (ALE1, YOR175C, Q08548); CDP-diacylglycerol--glycerol-3-phosphate 3-phosphatidyltransferase (PGS1, YCL004W, P25578); Phosphatidate cytidylyltransferase (CDS1, YBR029C, P38221); Cardiolipin synthase (CRD1, YDL142C, Q07560); Lipase 5 (TGL5, YOR081C, Q12043); Lipase 4 (TGL4, YKR089C, P36165); Phosphatidylglycerophosphatase GEP4, mitochondrial (GEP4, YHR100C, P38812); Taz1p (N1NWI7); Cld1p (N1P9W4); Mitochondrial distribution and morphology protein 35 (MDM35, YKL053C-A, O60200); Mitochondrial distribution and morphology protein 10 (MDM10, YAL010C, P18409); Maintenance of mitochondrial morphology protein 1 (MMM1, YLL006W, P41800); Mitochondrial distribution and morphology protein 34 (MDM34, YGL219C, P53083); Phosphatidate cytidylyltransferase, mitochondrial (TAM41, YGR046W, P53230); Protein UPS1, mitochondrial (UPS1, YLR193C, Q05776); Lysophosphatidic acid:oleoyl-CoA acyltransferase 1 (LOA1, YPR139C, Q06508); Mitochondrial distribution and morphology protein 12 (MDM12, YOL009C, Q92328)

## Metabolites
Coenzyme A; Glycerol 3-phosphate; Pyrophosphate; LPA(16:0/0:0); Cytidine triphosphate; Palmityl-CoA; Dihydroxyacetone phosphate; Cytidine monophosphate; NADPH; NADP; hexadec-2-enoyl-CoA; palmitoyl-CoA; hydron; water; phosphate; PA(16:0/16:1(9Z)); CL(14:1(11Z)/14:1(11Z)/14:1(9Z)/26:0); 1-MLCL(0:0/16:0/16:0/16:0); 2-MLCL(16:0/16:0/16:0/0:0); CDP-DG(14:1(11Z)/14:1(11Z)); CDP-DG(14:1(9Z)/26:0); PA(14:1(11Z)/14:1(11Z)); PGP(16:0/16:0); PG(16:0/16:0); Glycerone phosphate

## Reactions of these enzymes among the pathway's metabolites
1. PA(14:1(11Z)/14:1(11Z)) + Hydrogen Ion + Cytidine triphosphate => Pyrophosphate + CDP-DG(14:1(11Z)/14:1(11Z)); enzyme: Phosphatidate cytidylyltransferase (CDS1), Phosphatidate cytidylyltransferase, mitochondrial (TAM41)
2. CDP-DG(14:1(11Z)/14:1(11Z)) + Glycerol 3-phosphate => PGP(16:0/16:0) + Hydrogen Ion + Cytidine monophosphate; enzyme: CDP-diacylglycerol--glycerol-3-phosphate 3-phosphatidyltransferase (PGS1)
3. PGP(16:0/16:0) + water => phosphate + PG(16:0/16:0); enzyme: Phosphatidylglycerophosphatase GEP4, mitochondrial (GEP4)
4. PG(16:0/16:0) + CDP-DG(14:1(9Z)/26:0) => Cytidine monophosphate + Hydrogen Ion + CL(14:1(11Z)/14:1(11Z)/14:1(9Z)/26:0); enzyme: Cardiolipin synthase (CRD1)
5. CL(14:1(11Z)/14:1(11Z)/14:1(9Z)/26:0) => 1-MLCL(0:0/16:0/16:0/16:0); enzyme: Cld1p (N1P9W4)
6. 2-MLCL(16:0/16:0/16:0/0:0) => CL(14:1(11Z)/14:1(11Z)/14:1(9Z)/26:0); enzyme: Taz1p (N1NWI7)